One subsystem of AGORA2 Streptococcus pneumoniae 3063 00, a genome-scale metabolic model of Streptococcus pneumoniae 3063 00, version 2.01: 3 reactions and 4 genes.

reaction | equation | compartment | EC | gene rule | PMID
prephenate dehydrogenase | NAD+ + Prephenate => 3-(4-hydroxyphenyl)pyruvate + CO2 + NADH | cytosol | 1.3.1.12 | 760876.3.1282_15.peg | -
Tyrosine Transaminase | 2-Oxoglutarate + L-tyrosine <=> 3-(4-hydroxyphenyl)pyruvate + L-glutamate | cytosol | 2.6.1.1, 2.6.1.5, 2.6.1.57, 2.6.1.9 | 760876.3.1448_21.peg or 760876.3.21_18.peg | -
PrephenateNADP+ oxidoreductase(decarboxylating) | NADP+ + Prephenate => 3-(4-hydroxyphenyl)pyruvate + CO2 + NADPH | cytosol | 1.3.1.13 | SPAR135_RS09275 | -

Genes: 760876.3.1282_15.peg, SPAR135_RS09275, 760876.3.1448_21.peg, 760876.3.21_18.peg

Subsystem: Tyrosine metabolism